Reactions with no subsystem in Homo sapiens (part 2 of 5)
Subsystem of ecModel_batch (SysBioChalmers/EnzymeConstrained_humanModels), a genome-scale metabolic model of Homo sapiens. It holds 1888 reactions and 1888 genes.

reaction | equation | compartment | EC | gene rule | PMID
draw_prot_P10620 | 17.5985 prot_pool -> prot_P10620 | extracellular | - | MGST1 | -
draw_prot_P10635 | 55.769 prot_pool -> prot_P10635 | extracellular | - | CYP2D6 | -
draw_prot_P10644 | 42.9813 prot_pool -> prot_P10644 | extracellular | - | PRKAR1A | -
draw_prot_P10721 | 109.863 prot_pool -> prot_P10721 | extracellular | - | KIT | -
draw_prot_P10745 | 135.362 prot_pool -> prot_P10745 | extracellular | - | RBP3 | -
draw_prot_P10746 | 28.6274 prot_pool -> prot_P10746 | extracellular | - | UROS | -
draw_prot_P10768 | 31.4624 prot_pool -> prot_P10768 | extracellular | - | ESD | -
draw_prot_P11117 | 48.3439 prot_pool -> prot_P11117 | extracellular | - | ACP2 | -
draw_prot_P11172 | 52.2211 prot_pool -> prot_P11172 | extracellular | - | UMPS | -
draw_prot_P11177 | 39.2331 prot_pool -> prot_P11177 | extracellular | - | PDHB | -
draw_prot_P11182 | 53.4865 prot_pool -> prot_P11182 | extracellular | - | DBT | -
draw_prot_P11216 | 96.6949 prot_pool -> prot_P11216 | extracellular | - | PYGB | -
draw_prot_P11274 | 142.818 prot_pool -> prot_P11274 | extracellular | - | BCR | -
draw_prot_P11309 | 45.4122 prot_pool -> prot_P11309 | extracellular | - | PIM1 | -
draw_prot_P11310 | 46.5878 prot_pool -> prot_P11310 | extracellular | - | ACADM | -
draw_prot_P11413 | 59.2561 prot_pool -> prot_P11413 | extracellular | - | G6PD | -
draw_prot_P11498 | 129.632 prot_pool -> prot_P11498 | extracellular | - | PC | -
draw_prot_P11586 | 101.558 prot_pool -> prot_P11586 | extracellular | - | MTHFD1 | -
draw_prot_P11712 | 55.6273 prot_pool -> prot_P11712 | extracellular | - | CYP2C9 | -
draw_prot_P11766 | 39.7237 prot_pool -> prot_P11766 | extracellular | - | ADH5 | -
draw_prot_P11801 | 48.0348 prot_pool -> prot_P11801 | extracellular | - | PSKH1 | -
draw_prot_P11802 | 33.7296 prot_pool -> prot_P11802 | extracellular | - | CDK4 | -
draw_prot_P11908 | 34.7689 prot_pool -> prot_P11908 | extracellular | - | PRPS2 | -
draw_prot_P11926 | 51.1477 prot_pool -> prot_P11926 | extracellular | - | ODC1 | -
draw_prot_P12074 | 12.1547 prot_pool -> prot_P12074 | extracellular | - | COX6A1 | -
draw_prot_P12081 | 57.4099 prot_pool -> prot_P12081 | extracellular | - | HARS1 | -
draw_prot_P12268 | 55.8045 prot_pool -> prot_P12268 | extracellular | - | IMPDH2 | -
draw_prot_P12277 | 42.6439 prot_pool -> prot_P12277 | extracellular | - | CKB | -
draw_prot_P12694 | 50.4706 prot_pool -> prot_P12694 | extracellular | - | BCKDHA | -
draw_prot_P12955 | 54.5477 prot_pool -> prot_P12955 | extracellular | - | PEPD | -
draw_prot_P13073 | 19.5765 prot_pool -> prot_P13073 | extracellular | - | COX4I1 | -
draw_prot_P13196 | 70.5804 prot_pool -> prot_P13196 | extracellular | - | ALAS1 | -
draw_prot_P13497 | 111.247 prot_pool -> prot_P13497 | extracellular | - | BMP1 | -
draw_prot_P13639 | 95.3373 prot_pool -> prot_P13639 | extracellular | - | EEF2 | -
draw_prot_P13674 | 61.0486 prot_pool -> prot_P13674 | extracellular | - | P4HA1 | -
draw_prot_P13686 | 36.5984 prot_pool -> prot_P13686 | extracellular | - | ACP5 | -
draw_prot_P13716 | 36.2947 prot_pool -> prot_P13716 | extracellular | - | ALAD | -
draw_prot_P13804 | 35.0792 prot_pool -> prot_P13804 | extracellular | - | ETFA | -
draw_prot_P13807 | 83.7847 prot_pool -> prot_P13807 | extracellular | - | GYS1 | -
draw_prot_P13861 | 45.518 prot_pool -> prot_P13861 | extracellular | - | PRKAR2A | -
draw_prot_P13929 | 46.9864 prot_pool -> prot_P13929 | extracellular | - | ENO3 | -
draw_prot_P13995 | 37.8948 prot_pool -> prot_P13995 | extracellular | - | MTHFD2 | -
draw_prot_P14060 | 42.2511 prot_pool -> prot_P14060 | extracellular | - | HSD3B1 | -
draw_prot_P14314 | 59.4248 prot_pool -> prot_P14314 | extracellular | - | PRKCSH | -
draw_prot_P14324 | 48.275 prot_pool -> prot_P14324 | extracellular | - | FDPS | -
draw_prot_P14550 | 36.5727 prot_pool -> prot_P14550 | extracellular | - | AKR1A1 | -
draw_prot_P14618 | 57.9364 prot_pool -> prot_P14618 | extracellular | - | PKM | -
draw_prot_P14621 | 11.1394 prot_pool -> prot_P14621 | extracellular | - | ACYP2 | -
draw_prot_P14854 | 10.1923 prot_pool -> prot_P14854 | extracellular | - | COX6B1 | -
draw_prot_P14868 | 57.1357 prot_pool -> prot_P14868 | extracellular | - | DARS1 | -
draw_prot_P14902 | 45.3259 prot_pool -> prot_P14902 | extracellular | - | IDO1 | -
draw_prot_P14927 | 13.5303 prot_pool -> prot_P14927 | extracellular | - | UQCRB | -
draw_prot_P15056 | 84.4363 prot_pool -> prot_P15056 | extracellular | - | BRAF | -
draw_prot_P15104 | 42.064 prot_pool -> prot_P15104 | extracellular | - | GLUL | -
draw_prot_P15121 | 35.853 prot_pool -> prot_P15121 | extracellular | - | AKR1B1 | -
draw_prot_P15289 | 53.5879 prot_pool -> prot_P15289 | extracellular | - | ARSA | -
draw_prot_P15291 | 43.92 prot_pool -> prot_P15291 | extracellular | - | B4GALT1 | -
draw_prot_P15531 | 17.1485 prot_pool -> prot_P15531 | extracellular | - | NME1 | -
draw_prot_P15559 | 30.8673 prot_pool -> prot_P15559 | extracellular | - | NQO1 | -
draw_prot_P15586 | 62.0815 prot_pool -> prot_P15586 | extracellular | - | GNS | -
draw_prot_P15735 | 46.4419 prot_pool -> prot_P15735 | extracellular | - | PHKG2 | -
draw_prot_P15848 | 59.6868 prot_pool -> prot_P15848 | extracellular | - | ARSB | -
draw_prot_P15907 | 46.6041 prot_pool -> prot_P15907 | extracellular | - | ST6GAL1 | -
draw_prot_P15954 | 7.24541 prot_pool -> prot_P15954 | extracellular | - | COX7C | -
draw_prot_P16152 | 30.3746 prot_pool -> prot_P16152 | extracellular | - | CBR1 | -
draw_prot_P16278 | 76.0742 prot_pool -> prot_P16278 | extracellular | - | GLB1 | -
draw_prot_P16298 | 59.0237 prot_pool -> prot_P16298 | extracellular | - | PPP3CB | -
draw_prot_P16615 | 114.756 prot_pool -> prot_P16615 | extracellular | - | ATP2A2 | -
draw_prot_P16662 | 60.694 prot_pool -> prot_P16662 | extracellular | - | UGT2B7 | -
draw_prot_P16885 | 147.868 prot_pool -> prot_P16885 | extracellular | - | ENSG00000197943 | -
draw_prot_P16930 | 46.374 prot_pool -> prot_P16930 | extracellular | - | FAH | -
draw_prot_P17050 | 46.5644 prot_pool -> prot_P17050 | extracellular | - | NAGA | -
draw_prot_P17174 | 46.247 prot_pool -> prot_P17174 | extracellular | - | GOT1 | -
draw_prot_P17405 | 69.7517 prot_pool -> prot_P17405 | extracellular | - | SMPD1 | -
draw_prot_P17568 | 16.4019 prot_pool -> prot_P17568 | extracellular | - | NDUFB7 | -
draw_prot_P17612 | 40.5891 prot_pool -> prot_P17612 | extracellular | - | PRKACA | -
draw_prot_P17706 | 48.4728 prot_pool -> prot_P17706 | extracellular | - | PTPN2 | -
draw_prot_P17707 | 38.3392 prot_pool -> prot_P17707 | extracellular | - | AMD1 | -
draw_prot_P17752 | 50.9846 prot_pool -> prot_P17752 | extracellular | - | TPH1 | -
draw_prot_P17812 | 66.6897 prot_pool -> prot_P17812 | extracellular | - | CTPS1 | -
draw_prot_P17858 | 85.0176 prot_pool -> prot_P17858 | extracellular | - | PFKL | -
draw_prot_P17900 | 20.8383 prot_pool -> prot_P17900 | extracellular | - | GM2A | -
draw_prot_P18031 | 49.9664 prot_pool -> prot_P18031 | extracellular | - | PTPN1 | -
draw_prot_P18054 | 75.6936 prot_pool -> prot_P18054 | extracellular | - | ALOX12 | -
draw_prot_P18283 | 21.9538 prot_pool -> prot_P18283 | extracellular | - | GPX2 | -
draw_prot_P18405 | 29.4583 prot_pool -> prot_P18405 | extracellular | - | SRD5A1 | -
draw_prot_P18433 | 90.5989 prot_pool -> prot_P18433 | extracellular | - | PTPRA | -
draw_prot_P18669 | 28.8037 prot_pool -> prot_P18669 | extracellular | - | PGAM1 | -
draw_prot_P18827 | 32.4613 prot_pool -> prot_P18827 | extracellular | - | SDC1 | -
draw_prot_P18859 | 12.5873 prot_pool -> prot_P18859 | extracellular | - | ATP5PF | -
draw_prot_P19174 | 148.531 prot_pool -> prot_P19174 | extracellular | - | PLCG1 | -
draw_prot_P19387 | 31.4409 prot_pool -> prot_P19387 | extracellular | - | POLR2C | -
draw_prot_P19388 | 24.551 prot_pool -> prot_P19388 | extracellular | - | POLR2E | -
draw_prot_P19404 | 27.3913 prot_pool -> prot_P19404 | extracellular | - | NDUFV2 | -
draw_prot_P19440 | 61.4097 prot_pool -> prot_P19440 | extracellular | - | GGT1 | -
draw_prot_P19525 | 62.0935 prot_pool -> prot_P19525 | extracellular | - | EIF2AK2 | -
draw_prot_P19526 | 41.2512 prot_pool -> prot_P19526 | extracellular | - | FUT1 | -
draw_prot_P19623 | 33.8244 prot_pool -> prot_P19623 | extracellular | - | SRM | -
draw_prot_P19784 | 41.2128 prot_pool -> prot_P19784 | extracellular | - | CSNK2A2 | -
draw_prot_P19801 | 85.3768 prot_pool -> prot_P19801 | extracellular | - | AOC1 | -
draw_prot_P19961 | 57.7091 prot_pool -> prot_P19961 | extracellular | - | AMY2B | -
draw_prot_P19971 | 49.9554 prot_pool -> prot_P19971 | extracellular | - | TYMP | -
draw_prot_P20020 | 138.754 prot_pool -> prot_P20020 | extracellular | - | ATP2B1 | -
draw_prot_P20594 | 117.021 prot_pool -> prot_P20594 | extracellular | - | NPR2 | -
draw_prot_P20674 | 16.762 prot_pool -> prot_P20674 | extracellular | - | COX5A | -
draw_prot_P20711 | 53.9259 prot_pool -> prot_P20711 | extracellular | - | DDC | -
draw_prot_P20807 | 94.2526 prot_pool -> prot_P20807 | extracellular | - | CAPN3 | -
draw_prot_P20839 | 55.4053 prot_pool -> prot_P20839 | extracellular | - | IMPDH1 | -
draw_prot_P20933 | 37.208 prot_pool -> prot_P20933 | extracellular | - | AGA | -
draw_prot_P21127 | 92.706 prot_pool -> prot_P21127 | extracellular | - | CDK11B | -
draw_prot_P21281 | 56.5003 prot_pool -> prot_P21281 | extracellular | - | ATP6V1B2 | -
draw_prot_P21283 | 43.9411 prot_pool -> prot_P21283 | extracellular | - | ATP6V1C1 | -
draw_prot_P21399 | 98.3979 prot_pool -> prot_P21399 | extracellular | - | ACO1 | -
draw_prot_P21549 | 43.0097 prot_pool -> prot_P21549 | extracellular | - | AGXT | -
draw_prot_P21673 | 20.0238 prot_pool -> prot_P21673 | extracellular | - | SAT1 | -
draw_prot_P21675 | 212.675 prot_pool -> prot_P21675 | extracellular | - | TAF1 | -
draw_prot_P21695 | 37.5672 prot_pool -> prot_P21695 | extracellular | - | GPD1 | -
draw_prot_P21802 | 92.0242 prot_pool -> prot_P21802 | extracellular | - | FGFR2 | -
draw_prot_P21912 | 31.6295 prot_pool -> prot_P21912 | extracellular | - | SDHB | -
draw_prot_P21953 | 43.1221 prot_pool -> prot_P21953 | extracellular | - | BCKDHB | -
draw_prot_P21964 | 30.0368 prot_pool -> prot_P21964 | extracellular | - | COMT | -
draw_prot_P22033 | 83.1337 prot_pool -> prot_P22033 | extracellular | - | MMUT | -
draw_prot_P22102 | 107.766 prot_pool -> prot_P22102 | extracellular | - | GART | -
draw_prot_P22234 | 47.0787 prot_pool -> prot_P22234 | extracellular | - | PAICS | -
draw_prot_P22304 | 61.8726 prot_pool -> prot_P22304 | extracellular | - | IDS | -
draw_prot_P22307 | 58.993 prot_pool -> prot_P22307 | extracellular | - | SCP2 | -
draw_prot_P22309 | 59.5909 prot_pool -> prot_P22309 | extracellular | - | UGT1A1 | -
draw_prot_P22392 | 17.2978 prot_pool -> prot_P22392 | extracellular | - | NME2 | -
draw_prot_P22455 | 87.954 prot_pool -> prot_P22455 | extracellular | - | FGFR4 | -
draw_prot_P22680 | 57.6602 prot_pool -> prot_P22680 | extracellular | - | CYP7A1 | -
draw_prot_P22694 | 40.6221 prot_pool -> prot_P22694 | extracellular | - | PRKACB | -
draw_prot_P22695 | 48.4425 prot_pool -> prot_P22695 | extracellular | - | UQCRC2 | -
draw_prot_P22830 | 47.8618 prot_pool -> prot_P22830 | extracellular | - | FECH | -
draw_prot_P23141 | 62.5204 prot_pool -> prot_P23141 | extracellular | - | CES1 | -
draw_prot_P23219 | 68.6857 prot_pool -> prot_P23219 | extracellular | - | PTGS1 | -
draw_prot_P23368 | 65.443 prot_pool -> prot_P23368 | extracellular | - | ME2 | -
draw_prot_P23378 | 112.729 prot_pool -> prot_P23378 | extracellular | - | GLDC | -
draw_prot_P23381 | 53.1649 prot_pool -> prot_P23381 | extracellular | - | WARS1 | -
draw_prot_P23434 | 18.8843 prot_pool -> prot_P23434 | extracellular | - | GCSH | -
draw_prot_P23443 | 59.139 prot_pool -> prot_P23443 | extracellular | - | RPS6KB1 | -
draw_prot_P23458 | 133.276 prot_pool -> prot_P23458 | extracellular | - | JAK1 | -
draw_prot_P23467 | 224.299 prot_pool -> prot_P23467 | extracellular | - | PTPRB | -
draw_prot_P23526 | 47.7156 prot_pool -> prot_P23526 | extracellular | - | AHCY | -
draw_prot_P23634 | 137.919 prot_pool -> prot_P23634 | extracellular | - | ATP2B4 | -
draw_prot_P23743 | 82.6295 prot_pool -> prot_P23743 | extracellular | - | DGKA | -
draw_prot_P23786 | 73.7764 prot_pool -> prot_P23786 | extracellular | - | CPT2 | -
draw_prot_P23919 | 23.8191 prot_pool -> prot_P23919 | extracellular | - | DTYMK | -
draw_prot_P23921 | 90.0691 prot_pool -> prot_P23921 | extracellular | - | RRM1 | -
draw_prot_P24311 | 9.16041 prot_pool -> prot_P24311 | extracellular | - | COX7B | -
draw_prot_P24539 | 28.9083 prot_pool -> prot_P24539 | extracellular | - | ATP5PB | -
draw_prot_P24666 | 18.0423 prot_pool -> prot_P24666 | extracellular | - | ACP1 | -
draw_prot_P24752 | 45.1992 prot_pool -> prot_P24752 | extracellular | - | ACAT1 | -
draw_prot_P24928 | 217.175 prot_pool -> prot_P24928 | extracellular | - | ENSG00000181222 | -
draw_prot_P24941 | 33.9292 prot_pool -> prot_P24941 | extracellular | - | CDK2 | -
draw_prot_P25325 | 33.1782 prot_pool -> prot_P25325 | extracellular | - | MPST | -
draw_prot_P25445 | 37.7317 prot_pool -> prot_P25445 | extracellular | - | FAS | -
draw_prot_P25705 | 59.7502 prot_pool -> prot_P25705 | extracellular | - | ATP5F1A | -
draw_prot_P25774 | 37.4952 prot_pool -> prot_P25774 | extracellular | - | CTSS | -
draw_prot_P26358 | 183.164 prot_pool -> prot_P26358 | extracellular | - | DNMT1 | -
draw_prot_P26440 | 46.319 prot_pool -> prot_P26440 | extracellular | - | IVD | -
draw_prot_P26572 | 50.878 prot_pool -> prot_P26572 | extracellular | - | MGAT1 | -
draw_prot_P26639 | 83.4341 prot_pool -> prot_P26639 | extracellular | - | TARS1 | -
draw_prot_P26640 | 140.475 prot_pool -> prot_P26640 | extracellular | - | VARS1 | -
draw_prot_P27144 | 25.2678 prot_pool -> prot_P27144 | extracellular | - | AK4 | -
draw_prot_P27338 | 58.7623 prot_pool -> prot_P27338 | extracellular | - | MAOB | -
draw_prot_P27361 | 43.1352 prot_pool -> prot_P27361 | extracellular | - | MAPK3 | -
draw_prot_P27448 | 84.4879 prot_pool -> prot_P27448 | extracellular | - | MARK3 | -
draw_prot_P27449 | 15.7357 prot_pool -> prot_P27449 | extracellular | - | ATP6V0C | -
draw_prot_P27469 | 11.3212 prot_pool -> prot_P27469 | extracellular | - | G0S2 | -
draw_prot_P27707 | 30.5182 prot_pool -> prot_P27707 | extracellular | - | DCK | -
draw_prot_P27708 | 242.982 prot_pool -> prot_P27708 | extracellular | - | CAD | -
draw_prot_P27815 | 98.1426 prot_pool -> prot_P27815 | extracellular | - | PDE4A | -
draw_prot_P27986 | 83.5975 prot_pool -> prot_P27986 | extracellular | - | PIK3R1 | -
draw_prot_P27987 | 102.376 prot_pool -> prot_P27987 | extracellular | - | ITPKB | -
draw_prot_P28330 | 47.6551 prot_pool -> prot_P28330 | extracellular | - | ACADL | -
draw_prot_P28331 | 79.4669 prot_pool -> prot_P28331 | extracellular | - | NDUFS1 | -
draw_prot_P28340 | 123.63 prot_pool -> prot_P28340 | extracellular | - | POLD1 | -
draw_prot_P28482 | 41.3894 prot_pool -> prot_P28482 | extracellular | - | MAPK1 | -
draw_prot_P28562 | 39.2976 prot_pool -> prot_P28562 | extracellular | - | DUSP1 | -
draw_prot_P28827 | 163.681 prot_pool -> prot_P28827 | extracellular | - | PTPRM | -
draw_prot_P28838 | 56.1658 prot_pool -> prot_P28838 | extracellular | - | LAP3 | -
draw_prot_P28907 | 34.3281 prot_pool -> prot_P28907 | extracellular | - | CD38 | -
draw_prot_P29074 | 105.91 prot_pool -> prot_P29074 | extracellular | - | PTPN4 | -
draw_prot_P29218 | 30.1885 prot_pool -> prot_P29218 | extracellular | - | IMPA1 | -
draw_prot_P29323 | 117.492 prot_pool -> prot_P29323 | extracellular | - | EPHB2 | -
draw_prot_P29350 | 67.5603 prot_pool -> prot_P29350 | extracellular | - | PTPN6 | -
draw_prot_P29401 | 67.8771 prot_pool -> prot_P29401 | extracellular | - | TKT | -
draw_prot_P29474 | 133.288 prot_pool -> prot_P29474 | extracellular | - | NOS3 | -
draw_prot_P29597 | 133.649 prot_pool -> prot_P29597 | extracellular | - | TYK2 | -
draw_prot_P30038 | 61.7189 prot_pool -> prot_P30038 | extracellular | - | ALDH4A1 | -
draw_prot_P30041 | 25.0347 prot_pool -> prot_P30041 | extracellular | - | PRDX6 | -
draw_prot_P30043 | 22.1192 prot_pool -> prot_P30043 | extracellular | - | BLVRB | -
draw_prot_P30044 | 22.0862 prot_pool -> prot_P30044 | extracellular | - | PRDX5 | -
draw_prot_P30048 | 27.6924 prot_pool -> prot_P30048 | extracellular | - | PRDX3 | -
draw_prot_P30049 | 17.4898 prot_pool -> prot_P30049 | extracellular | - | ATP5F1D | -
draw_prot_P30084 | 31.3871 prot_pool -> prot_P30084 | extracellular | - | ECHS1 | -
draw_prot_P30085 | 22.2221 prot_pool -> prot_P30085 | extracellular | - | CMPK1 | -
draw_prot_P30153 | 65.3081 prot_pool -> prot_P30153 | extracellular | - | PPP2R1A | -
draw_prot_P30154 | 66.213 prot_pool -> prot_P30154 | extracellular | - | PPP2R1B | -
draw_prot_P30291 | 71.597 prot_pool -> prot_P30291 | extracellular | - | WEE1 | -
draw_prot_P30304 | 59.0863 prot_pool -> prot_P30304 | extracellular | - | CDC25A | -
draw_prot_P30305 | 64.9872 prot_pool -> prot_P30305 | extracellular | - | CDC25B | -
draw_prot_P30307 | 53.3642 prot_pool -> prot_P30307 | extracellular | - | CDC25C | -
draw_prot_P30519 | 36.0324 prot_pool -> prot_P30519 | extracellular | - | HMOX2 | -
draw_prot_P30520 | 50.0967 prot_pool -> prot_P30520 | extracellular | - | ADSS2 | -
draw_prot_P30566 | 54.8889 prot_pool -> prot_P30566 | extracellular | - | ADSL | -
draw_prot_P30793 | 27.9029 prot_pool -> prot_P30793 | extracellular | - | GCH1 | -
draw_prot_P30837 | 57.2056 prot_pool -> prot_P30837 | extracellular | - | ALDH1B1 | -
draw_prot_P30876 | 133.895 prot_pool -> prot_P30876 | extracellular | - | POLR2B | -
draw_prot_P31040 | 72.6908 prot_pool -> prot_P31040 | extracellular | - | SDHA | -
draw_prot_P31153 | 43.6602 prot_pool -> prot_P31153 | extracellular | - | MAT2A | -
draw_prot_P31213 | 28.3931 prot_pool -> prot_P31213 | extracellular | - | SRD5A2 | -
draw_prot_P31321 | 43.0725 prot_pool -> prot_P31321 | extracellular | - | PRKAR1B | -
draw_prot_P31350 | 44.8772 prot_pool -> prot_P31350 | extracellular | - | RRM2 | -
draw_prot_P31512 | 63.3419 prot_pool -> prot_P31512 | extracellular | - | FMO4 | -
draw_prot_P31749 | 55.6857 prot_pool -> prot_P31749 | extracellular | - | AKT1 | -
draw_prot_P31751 | 55.7682 prot_pool -> prot_P31751 | extracellular | - | AKT2 | -
draw_prot_P31930 | 52.6454 prot_pool -> prot_P31930 | extracellular | - | UQCRC1 | -
draw_prot_P31937 | 35.3287 prot_pool -> prot_P31937 | extracellular | - | HIBADH | -
draw_prot_P31939 | 64.6153 prot_pool -> prot_P31939 | extracellular | - | ATIC | -
draw_prot_P32019 | 112.851 prot_pool -> prot_P32019 | extracellular | - | INPP5B | -
draw_prot_P32119 | 21.8916 prot_pool -> prot_P32119 | extracellular | - | PRDX2 | -
draw_prot_P32189 | 61.244 prot_pool -> prot_P32189 | extracellular | - | GK | -
draw_prot_P32321 | 20.0158 prot_pool -> prot_P32321 | extracellular | - | DCTD | -
draw_prot_P32322 | 33.3605 prot_pool -> prot_P32322 | extracellular | - | PYCR1 | -
draw_prot_P32929 | 44.5076 prot_pool -> prot_P32929 | extracellular | - | CTH | -
draw_prot_P33121 | 77.9426 prot_pool -> prot_P33121 | extracellular | - | ACSL1 | -
draw_prot_P33316 | 26.5631 prot_pool -> prot_P33316 | extracellular | - | DUT | -
draw_prot_P33908 | 72.9678 prot_pool -> prot_P33908 | extracellular | - | MAN1A1 | -
draw_prot_P33981 | 97.0714 prot_pool -> prot_P33981 | extracellular | - | TTK | -
draw_prot_P34059 | 58.0256 prot_pool -> prot_P34059 | extracellular | - | GALNS | -
draw_prot_P34896 | 53.0821 prot_pool -> prot_P34896 | extracellular | - | SHMT1 | -
draw_prot_P34897 | 55.9926 prot_pool -> prot_P34897 | extracellular | - | SHMT2 | -
draw_prot_P34925 | 67.5067 prot_pool -> prot_P34925 | extracellular | - | RYK | -
draw_prot_P34949 | 46.6555 prot_pool -> prot_P34949 | extracellular | - | MPI | -
draw_prot_P35236 | 40.5289 prot_pool -> prot_P35236 | extracellular | - | PTPN7 | -
draw_prot_P35269 | 58.2398 prot_pool -> prot_P35269 | extracellular | - | GTF2F1 | -
draw_prot_P35270 | 28.0483 prot_pool -> prot_P35270 | extracellular | - | SPR | -
draw_prot_P35475 | 72.6695 prot_pool -> prot_P35475 | extracellular | - | IDUA | -
draw_prot_P35520 | 60.586 prot_pool -> prot_P35520 | extracellular | - | CBS | -
draw_prot_P35573 | 174.762 prot_pool -> prot_P35573 | extracellular | - | AGL | -
draw_prot_P35610 | 64.7338 prot_pool -> prot_P35610 | extracellular | - | SOAT1 | -
draw_prot_P35658 | 213.618 prot_pool -> prot_P35658 | extracellular | - | NUP214 | -
draw_prot_P35790 | 52.2486 prot_pool -> prot_P35790 | extracellular | - | CHKA | -
draw_prot_P35813 | 42.4473 prot_pool -> prot_P35813 | extracellular | - | PPM1A | -
draw_prot_P35914 | 34.3598 prot_pool -> prot_P35914 | extracellular | - | HMGCL | -
draw_prot_P36507 | 44.4238 prot_pool -> prot_P36507 | extracellular | - | MAP2K2 | -
draw_prot_P36537 | 60.7733 prot_pool -> prot_P36537 | extracellular | - | UGT2B10 | -
draw_prot_P36542 | 32.9958 prot_pool -> prot_P36542 | extracellular | - | ATP5F1C | -
draw_prot_P36543 | 26.1451 prot_pool -> prot_P36543 | extracellular | - | ATP6V1E1 | -
draw_prot_P36551 | 50.1515 prot_pool -> prot_P36551 | extracellular | - | CPOX | -
draw_prot_P36871 | 61.4485 prot_pool -> prot_P36871 | extracellular | - | PGM1 | -
draw_prot_P36873 | 36.9834 prot_pool -> prot_P36873 | extracellular | - | PPP1CC | -
draw_prot_P36896 | 56.8061 prot_pool -> prot_P36896 | extracellular | - | ACVR1B | -
draw_prot_P36897 | 55.9593 prot_pool -> prot_P36897 | extracellular | - | TGFBR1 | -
draw_prot_P36954 | 14.5231 prot_pool -> prot_P36954 | extracellular | - | POLR2I | -
draw_prot_P36956 | 121.675 prot_pool -> prot_P36956 | extracellular | - | SREBF1 | -
draw_prot_P36957 | 48.755 prot_pool -> prot_P36957 | extracellular | - | DLST | -
draw_prot_P36969 | 22.1745 prot_pool -> prot_P36969 | extracellular | - | GPX4 | -
draw_prot_P37173 | 64.5671 prot_pool -> prot_P37173 | extracellular | - | TGFBR2 | -
draw_prot_P37198 | 53.2543 prot_pool -> prot_P37198 | extracellular | - | NUP62 | -
draw_prot_P37268 | 48.1149 prot_pool -> prot_P37268 | extracellular | - | FDFT1 | -
draw_prot_P37287 | 54.1261 prot_pool -> prot_P37287 | extracellular | - | PIGA | -
draw_prot_P37837 | 37.5398 prot_pool -> prot_P37837 | extracellular | - | TALDO1 | -
draw_prot_P38117 | 27.8433 prot_pool -> prot_P38117 | extracellular | - | ETFB | -
draw_prot_P38571 | 45.4185 prot_pool -> prot_P38571 | extracellular | - | LIPA | -
draw_prot_P38606 | 68.3035 prot_pool -> prot_P38606 | extracellular | - | ATP6V1A | -
draw_prot_P39656 | 50.8003 prot_pool -> prot_P39656 | extracellular | - | DDOST | -
draw_prot_P40261 | 29.5737 prot_pool -> prot_P40261 | extracellular | - | NNMT | -
draw_prot_P40925 | 36.4258 prot_pool -> prot_P40925 | extracellular | - | MDH1 | -
draw_prot_P40926 | 35.5029 prot_pool -> prot_P40926 | extracellular | - | MDH2 | -
draw_prot_P40937 | 38.4962 prot_pool -> prot_P40937 | extracellular | - | RFC5 | -
draw_prot_P40939 | 82.9988 prot_pool -> prot_P40939 | extracellular | - | HADHA | -
draw_prot_P41227 | 26.4583 prot_pool -> prot_P41227 | extracellular | - | NAA10 | -
draw_prot_P41236 | 23.015 prot_pool -> prot_P41236 | extracellular | - | PPP1R2 | -
draw_prot_P41240 | 50.7038 prot_pool -> prot_P41240 | extracellular | - | CSK | -
draw_prot_P41247 | 27.9802 prot_pool -> prot_P41247 | extracellular | - | PNPLA4 | -
draw_prot_P41250 | 83.1648 prot_pool -> prot_P41250 | extracellular | - | GARS1 | -
draw_prot_P41252 | 144.496 prot_pool -> prot_P41252 | extracellular | - | IARS1 | -
draw_prot_P41279 | 52.9242 prot_pool -> prot_P41279 | extracellular | - | MAP3K8 | -
draw_prot_P41743 | 68.2618 prot_pool -> prot_P41743 | extracellular | - | PRKCI | -
draw_prot_P42126 | 32.8158 prot_pool -> prot_P42126 | extracellular | - | ECI1 | -
draw_prot_P42285 | 117.804 prot_pool -> prot_P42285 | extracellular | - | MTREX | -
draw_prot_P42330 | 36.8529 prot_pool -> prot_P42330 | extracellular | - | AKR1C3 | -
draw_prot_P42336 | 124.283 prot_pool -> prot_P42336 | extracellular | - | PIK3CA | -
draw_prot_P42338 | 122.761 prot_pool -> prot_P42338 | extracellular | - | PIK3CB | -
draw_prot_P42356 | 236.829 prot_pool -> prot_P42356 | extracellular | - | PI4KA | -
draw_prot_P42684 | 128.342 prot_pool -> prot_P42684 | extracellular | - | ABL2 | -
draw_prot_P42765 | 41.9238 prot_pool -> prot_P42765 | extracellular | - | ACAA2 | -
draw_prot_P42898 | 74.5958 prot_pool -> prot_P42898 | extracellular | - | MTHFR | -
draw_prot_P43034 | 46.6375 prot_pool -> prot_P43034 | extracellular | - | PAFAH1B1 | -
draw_prot_P43155 | 70.8571 prot_pool -> prot_P43155 | extracellular | - | CRAT | -
draw_prot_P43251 | 61.1323 prot_pool -> prot_P43251 | extracellular | - | BTD | -
draw_prot_P43304 | 80.852 prot_pool -> prot_P43304 | extracellular | - | GPD2 | -
draw_prot_P43353 | 51.8393 prot_pool -> prot_P43353 | extracellular | - | ALDH3B1 | -
draw_prot_P43378 | 68.0193 prot_pool -> prot_P43378 | extracellular | - | PTPN9 | -
draw_prot_P43403 | 69.8718 prot_pool -> prot_P43403 | extracellular | - | ZAP70 | -
draw_prot_P43405 | 72.0654 prot_pool -> prot_P43405 | extracellular | - | SYK | -
draw_prot_P43490 | 55.5203 prot_pool -> prot_P43490 | extracellular | - | NAMPT | -
draw_prot_P45954 | 47.4849 prot_pool -> prot_P45954 | extracellular | - | ACADSB | -
draw_prot_P45983 | 48.2952 prot_pool -> prot_P45983 | extracellular | - | MAPK8 | -
draw_prot_P45984 | 48.1387 prot_pool -> prot_P45984 | extracellular | - | MAPK9 | -
draw_prot_P45985 | 44.2874 prot_pool -> prot_P45985 | extracellular | - | MAP2K4 | -
draw_prot_P46019 | 138.407 prot_pool -> prot_P46019 | extracellular | - | PHKA2 | -
draw_prot_P46020 | 137.311 prot_pool -> prot_P46020 | extracellular | - | PHKA1 | -
draw_prot_P46734 | 39.3181 prot_pool -> prot_P46734 | extracellular | - | MAP2K3 | -
draw_prot_P46926 | 32.6681 prot_pool -> prot_P46926 | extracellular | - | GNPDA1 | -
draw_prot_P46976 | 39.3834 prot_pool -> prot_P46976 | extracellular | - | GYG1 | -
draw_prot_P46977 | 80.5288 prot_pool -> prot_P46977 | extracellular | - | STT3A | -
draw_prot_P47712 | 85.238 prot_pool -> prot_P47712 | extracellular | - | PLA2G4A | -
draw_prot_P47895 | 56.1078 prot_pool -> prot_P47895 | extracellular | - | ALDH1A3 | -
draw_prot_P47897 | 87.7978 prot_pool -> prot_P47897 | extracellular | - | QARS1 | -
draw_prot_P47985 | 29.6678 prot_pool -> prot_P47985 | extracellular | - | UQCRFS1 | -
draw_prot_P47989 | 146.423 prot_pool -> prot_P47989 | extracellular | - | XDH | -
draw_prot_P48047 | 23.2771 prot_pool -> prot_P48047 | extracellular | - | ATP5PO | -
draw_prot_P48060 | 30.3656 prot_pool -> prot_P48060 | extracellular | - | GLIPR1 | -
draw_prot_P48163 | 64.149 prot_pool -> prot_P48163 | extracellular | - | ME1 | -
draw_prot_P48200 | 105.043 prot_pool -> prot_P48200 | extracellular | - | IREB2 | -
draw_prot_P48201 | 14.693 prot_pool -> prot_P48201 | extracellular | - | ATP5MC3 | -
draw_prot_P48426 | 46.2241 prot_pool -> prot_P48426 | extracellular | - | PIP4K2A | -
draw_prot_P48449 | 83.308 prot_pool -> prot_P48449 | extracellular | - | LSS | -
draw_prot_P48454 | 58.1288 prot_pool -> prot_P48454 | extracellular | - | PPP3CC | -
draw_prot_P48506 | 72.7651 prot_pool -> prot_P48506 | extracellular | - | GCLC | -
draw_prot_P48507 | 30.7268 prot_pool -> prot_P48507 | extracellular | - | GCLM | -
draw_prot_P48637 | 52.3844 prot_pool -> prot_P48637 | extracellular | - | GSS | -
draw_prot_P48651 | 55.527 prot_pool -> prot_P48651 | extracellular | - | PTDSS1 | -
draw_prot_P48728 | 43.9457 prot_pool -> prot_P48728 | extracellular | - | AMT | -
draw_prot_P48729 | 38.9144 prot_pool -> prot_P48729 | extracellular | - | CSNK1A1 | -
draw_prot_P48730 | 47.3297 prot_pool -> prot_P48730 | extracellular | - | CSNK1D | -
draw_prot_P48735 | 50.9088 prot_pool -> prot_P48735 | extracellular | - | IDH2 | -
draw_prot_P48736 | 126.452 prot_pool -> prot_P48736 | extracellular | - | PIK3CG | -
draw_prot_P48775 | 47.8709 prot_pool -> prot_P48775 | extracellular | - | TDO2 | -
draw_prot_P49005 | 51.289 prot_pool -> prot_P49005 | extracellular | - | POLD2 | -
draw_prot_P49137 | 45.5675 prot_pool -> prot_P49137 | extracellular | - | MAPKAPK2 | -
draw_prot_P49189 | 53.8013 prot_pool -> prot_P49189 | extracellular | - | ALDH9A1 | -
draw_prot_P49247 | 33.2687 prot_pool -> prot_P49247 | extracellular | - | RPIA | -
draw_prot_P49327 | 273.425 prot_pool -> prot_P49327 | extracellular | - | FASN | -
draw_prot_P49336 | 53.2833 prot_pool -> prot_P49336 | extracellular | - | CDK8 | -
draw_prot_P49354 | 44.4082 prot_pool -> prot_P49354 | extracellular | - | FNTA | -
draw_prot_P49356 | 48.7732 prot_pool -> prot_P49356 | extracellular | - | FNTB | -
draw_prot_P49366 | 40.9702 prot_pool -> prot_P49366 | extracellular | - | DHPS | -
draw_prot_P49411 | 49.541 prot_pool -> prot_P49411 | extracellular | - | TUFM | -
draw_prot_P49441 | 43.9975 prot_pool -> prot_P49441 | extracellular | - | INPP1 | -
draw_prot_P49585 | 41.7306 prot_pool -> prot_P49585 | extracellular | - | PCYT1A | -
draw_prot_P49588 | 106.809 prot_pool -> prot_P49588 | extracellular | - | AARS1 | -
draw_prot_P49589 | 85.4724 prot_pool -> prot_P49589 | extracellular | - | CARS1 | -
draw_prot_P49591 | 58.7766 prot_pool -> prot_P49591 | extracellular | - | SARS1 | -
draw_prot_P49593 | 49.8305 prot_pool -> prot_P49593 | extracellular | - | PPM1F | -
draw_prot_P49619 | 89.1232 prot_pool -> prot_P49619 | extracellular | - | DGKG | -
draw_prot_P49641 | 130.538 prot_pool -> prot_P49641 | extracellular | - | MAN2A2 | -
draw_prot_P49674 | 47.3147 prot_pool -> prot_P49674 | extracellular | - | CSNK1E | -
draw_prot_P49748 | 70.3895 prot_pool -> prot_P49748 | extracellular | - | ACADVL | -
draw_prot_P49753 | 53.2181 prot_pool -> prot_P49753 | extracellular | - | ACOT2 | -
draw_prot_P49759 | 57.2901 prot_pool -> prot_P49759 | extracellular | - | CLK1 | -
draw_prot_P49760 | 60.0897 prot_pool -> prot_P49760 | extracellular | - | CLK2 | -
draw_prot_P49761 | 73.5145 prot_pool -> prot_P49761 | extracellular | - | CLK3 | -
draw_prot_P49790 | 153.937 prot_pool -> prot_P49790 | extracellular | - | NUP153 | -
draw_prot_P49792 | 358.195 prot_pool -> prot_P49792 | extracellular | - | RANBP2 | -
draw_prot_P49821 | 50.8166 prot_pool -> prot_P49821 | extracellular | - | NDUFV1 | -
draw_prot_P49842 | 40.9157 prot_pool -> prot_P49842 | extracellular | - | WHR1 | -
draw_prot_P49902 | 64.9691 prot_pool -> prot_P49902 | extracellular | - | NT5C2 | -
draw_prot_P49914 | 23.2555 prot_pool -> prot_P49914 | extracellular | - | MTHFS | -
draw_prot_P49915 | 76.7146 prot_pool -> prot_P49915 | extracellular | - | GMPS | -
draw_prot_P49961 | 57.9637 prot_pool -> prot_P49961 | extracellular | - | ENTPD1 | -
draw_prot_P50053 | 32.5227 prot_pool -> prot_P50053 | extracellular | - | KHK | -
draw_prot_P50135 | 33.2947 prot_pool -> prot_P50135 | extracellular | - | HNMT | -
draw_prot_P50213 | 39.5914 prot_pool -> prot_P50213 | extracellular | - | IDH3A | -
draw_prot_P50225 | 34.165 prot_pool -> prot_P50225 | extracellular | - | SULT1A1 | -
draw_prot_P50336 | 50.7651 prot_pool -> prot_P50336 | extracellular | - | PPOX | -
draw_prot_P50416 | 88.3669 prot_pool -> prot_P50416 | extracellular | - | CPT1A | -
draw_prot_P50570 | 98.0637 prot_pool -> prot_P50570 | extracellular | - | DNM2 | -
draw_prot_P50613 | 39.0381 prot_pool -> prot_P50613 | extracellular | - | CDK7 | -
draw_prot_P50747 | 80.7593 prot_pool -> prot_P50747 | extracellular | - | HLCS | -
draw_prot_P50750 | 42.7771 prot_pool -> prot_P50750 | extracellular | - | CDK9 | -
draw_prot_P50897 | 34.1932 prot_pool -> prot_P50897 | extracellular | - | PPT1 | -
draw_prot_P51003 | 82.8418 prot_pool -> prot_P51003 | extracellular | - | PAPOLA | -
draw_prot_P51161 | 14.371 prot_pool -> prot_P51161 | extracellular | - | FABP6 | -
draw_prot_P51178 | 85.6643 prot_pool -> prot_P51178 | extracellular | - | PLCD1 | -
draw_prot_P51451 | 57.706 prot_pool -> prot_P51451 | extracellular | - | BLK | -